One subsystem of 199.248 (emmamglass/ProbioticsAndWomensHealth), a genome-scale metabolic model of Campylobacter concisus: 8 reactions and 10 genes.
The model file names no subsystems; reactions are grouped by the subsystem or pathway that their identifiers have in BiGG, VMH, KEGG or MetaCyc, so a group may be only a fragment of its pathway.
Gene identifiers with a prefix, such as lpil:LIP_0154, appear to be sequence matches in KEGG and can belong to other species.

- 5-Formyltetrahydrofolate + ATP => ADP + Phosphate + 5-10-Methenyltetrahydrofolate in the cytosol. 5-Formyltetrahydrofolate Cyclo-Ligase (EC 6.3.3.2), encoded by lpil:LIP_0154 or ccoc:CCON33237_1136.
- N-Formyl-GAR + 2 H+ + Tetrahydrofolate <=> 5-10-Methenyltetrahydrofolate + GAR + H2O in the cytosol. N2-Formyl-N1-(5-phospho-D-ribosyl)glycinamide formyltransferase (EC 2.1.2.2), encoded by ccoc:CCON33237_0188.
- H+ + 10-Formyltetrahydrofolate <=> H2O + 5-10-Methenyltetrahydrofolate in the cytosol. Methenyltetrahydrofolate Cyclohydrolase (EC 3.5.4.9), encoded by ccoc:CCON33237_0595.
- NADPH + 5-10-Methenyltetrahydrofolate <=> NADP + 5-10-Methylenetetrahydrofolate in the cytosol. Methylenetetrahydrofolate Dehydrogenase (Nadp+) (EC 1.5.1.5), encoded by ccoc:CCON33237_0595.
- NADH + H+ + 5-10-Methylenetetrahydrofolate <=> NAD + 5-Methyltetrahydrofolate in the cytosol. 5-Methyltetrahydrofolate:Nad+ Oxidoreductase (EC 1.5.1.20), encoded by cco:CCC13826_1834.
- NADPH + H+ + 5-10-Methylenetetrahydrofolate <=> NADP + 5-Methyltetrahydrofolate in the cytosol. 5,10-methylenetetrahydrofolate reductase (FADH)-(NADP) (EC 1.5.1.20), encoded by cco:CCC13826_1834.
- 10-Formyltetrahydrofolate + L-Methionyl-tRNA <=> Tetrahydrofolate + N-Formylmethionyl-tRNA + H+ in the cytosol. 10-Formyltetrahydrofolate:L-methionyl-tRNA N-formyltransferase (EC 2.1.2.9), encoded by ccoc:CCON33237_1629 or ccoc:CCON33237_0445 or exm:U719_10860.
- ATP + Formate + Tetrahydrofolate <=> ADP + Phosphate + 10-Formyltetrahydrofolate in the cytosol. Formate--Tetrahydrofolate Ligase (EC 6.3.4.3), encoded by asac:ATHSA_0965 or ccoc:CCON33237_0483.

Genes: ccoc:CCON33237_1629, ccoc:CCON33237_0445, exm:U719_10860, ccoc:CCON33237_0188, asac:ATHSA_0965, ccoc:CCON33237_0483, lpil:LIP_0154, ccoc:CCON33237_1136, cco:CCC13826_1834, ccoc:CCON33237_0595

Subsystem: One carbon pool by folate